bin_41 (hariszaf/microbetag): Vitamins and Cofactor Biosynthesis
Organism: an organism or community that the file does not name
5 reactions and 5 genes.
The model file names no subsystems; reactions are grouped by the subsystem or pathway that their identifiers have in BiGG, VMH, KEGG or MetaCyc, so a group may be only a fragment of its pathway.

- CoA + H2O → 2 H+ + Pantetheine 4'-phosphate + Adenosine 3',5'-bisphosphate in the cytosol. Acyl Carrier Protein Synthase (EC 3.6.1.-), encoded by bin_41_peg_3449.
- FADH2 + H+ + 5,10-Methylenetetrahydrofolate → 5-Methyltetrahydrofolate + FAD in the cytosol. 5,10-methylenetetrahydrofolate reductase (FADH2) (EC 1.7.99.5), encoded by bin_41_peg_4608.
- D-4'-Phosphopantothenate + CTP + L-Cysteine → N-((R)-4-Phosphopantothenoyl)-L-cysteine + CDP + H+ + Phosphate in the cytosol. Phosphopantothenate-cysteine ligase (EC 6.3.2.5), encoded by bin_41_peg_5531.
- 3 Menaquinone 8 + Protoporphyrinogen IX → 3 Menaquinol 8 + Protoporphyrin in the cytosol. Protoporphyrinogen oxidase (anaerobic, menaquinone), encoded by bin_41_peg_2054.
- 3 FAD + Protoporphyrinogen IX → 3 FADH2 + Protoporphyrin in the cytosol. Protoporphyrinogen oxidase (anaerobic, FAD), encoded by bin_41_peg_5998.

Genes: bin_41_peg_3449, bin_41_peg_4608, bin_41_peg_5531, bin_41_peg_2054, bin_41_peg_5998